Model Exported from COBRA Toolbox (emilpaulitz/PCM): Glyoxylate and dicarboxylate metabolism
Organism: an organism or community that the file does not name
11 reactions and 4 genes.

reaction | equation | compartment | EC | gene rule | PMID
R01908: oxalyl-CoA carboxy-lyase (formyl-CoA-forming) | Oxalyl-CoA => Formyl-CoA + CO2, carbon dioxide | chloroplast | - | - | -
R02765: methylmalonyl-CoA epimerase | (R)-Methylmalonyl-CoA => (S)-Methylmalonyl-CoA | chloroplast | - | - | -
R00021_EXP_1: L-glutamate:ferredoxin oxidoreductase (transaminating) | alpha-Ketoglutarate, 2-Oxoglutarate + Glutamine + 2 H+, proton + 2 Reduced ferredoxin => 2 Glutamate + 2 Oxidized ferredoxin | chloroplast | 1.4.7.1 | ATShahdara_2G39290 | -
R00021_EXP_2: L-glutamate:ferredoxin oxidoreductase (transaminating) | alpha-Ketoglutarate, 2-Oxoglutarate + Glutamine + 2 H+, proton + 2 Reduced ferredoxin => 2 Glutamate + 2 Oxidized ferredoxin | chloroplast | 1.4.7.1 | ATShahdara_5G12990 | -
R00021_EXP_3: L-glutamate:ferredoxin oxidoreductase (transaminating) | alpha-Ketoglutarate, 2-Oxoglutarate + Glutamine + 2 H+, proton + 2 Reduced ferredoxin => 2 Glutamate + 2 Oxidized ferredoxin | chloroplast | 1.4.7.1 | ATShahdara_5G52290 | -
R00351: acetyl-CoA:oxaloacetate C-acetyltransferase (thioester-hydrolysing) | H2O, water + [FA0705] CoA 2:0 [Acetyl coenzyme A] + Oxaloacetate => H+, proton + Citrate + CoA | chloroplast | 2.3.3.1, 2.3.3.3, 2.3.3.5, 2.3.3.16 | - | -
R01325: citrate hydro-lyase (cis-aconitate-forming) | Citrate => H2O, water + cis-Aconitate | chloroplast | 4.2.1.3 | ATShahdara_2G13440 | -
R00944: 10-formyltetrahydrofolate amidohydrolase | H2O, water + 10-Formyltetrahydrofolate => Formate + H+, proton + 5,6,7,8-Tetrahydrofolate | chloroplast | - | - | -
R01325_REV: citrate hydro-lyase (cis-aconitate-forming) (reversible) | H2O, water + cis-Aconitate => Citrate | chloroplast | 4.2.1.3 | ATShahdara_2G13440 | -
R01900_REV: isocitrate hydro-lyase (cis-aconitate-forming) (reversible) | H2O, water + cis-Aconitate => Isocitrate | chloroplast | 4.2.1.3 | ATShahdara_2G13440 | -
R01900: isocitrate hydro-lyase (cis-aconitate-forming) | Isocitrate => H2O, water + cis-Aconitate | chloroplast | 4.2.1.3 | ATShahdara_2G13440 | -